One subsystem of lane122s000600_bin.3.p (franciscozorrilla/soil_auxo), a genome-scale metabolic model of an organism or community that the file does not name: 16 reactions and 18 genes.
The model file names no subsystems; reactions are grouped by the subsystem or pathway that their identifiers have in BiGG, VMH, KEGG or MetaCyc, so a group may be only a fragment of its pathway.

1. 3-deoxy-D-arabino-heptulosonate 7-phosphate synthetase, EC 2.5.1.54
   D-Erythrose 4-phosphate + H2O + Phosphoenolpyruvate -> 2-Dehydro-3-deoxy-D-arabino-heptonate 7-phosphate + Phosphate  (cytosol)
   Genes: NODE_152_length_5422_cov_1_699906_5 or NODE_341_length_2924_cov_1_693713_1

2. 3-dehydroquinate synthase, EC 4.2.3.4
   2-Dehydro-3-deoxy-D-arabino-heptonate 7-phosphate -> 3-Dehydroquinate + Phosphate  (cytosol)
   Genes: NODE_152_length_5422_cov_1_699906_4

3. 3-dehydroquinate dehydratase, irreversible, EC 4.2.1.10
   3-Dehydroquinate -> 3-Dehydroshikimate + H2O  (cytosol)

4. Shikimate dehydrogenase, EC 1.1.1.25, 1.1.1.282
   3-Dehydroshikimate + H+ + NADPH <-> NADP+ + Shikimate  (cytosol)
   Genes: NODE_3_length_17074_cov_2_495146_13 or NODE_426_length_2321_cov_1_305258_2

5. Shikimate kinase, EC 2.7.1.71
   ATP + Shikimate -> ADP + H+ + Shikimate 5-phosphate  (cytosol)
   Genes: NODE_56_length_8167_cov_2_263535_1

6. 3-phosphoshikimate 1-carboxyvinyltransferase, EC 2.5.1.19
   Phosphoenolpyruvate + Shikimate 5-phosphate <-> 5-O-(1-Carboxyvinyl)-3-phosphoshikimate + Phosphate  (cytosol)
   Genes: NODE_152_length_5422_cov_1_699906_3

7. Chorismate synthase, EC 4.2.3.5
   5-O-(1-Carboxyvinyl)-3-phosphoshikimate -> Chorismate + Phosphate  (cytosol)

8. Anthranilate synthase, EC 4.1.3.27
   Chorismate + L-Glutamine -> Anthranilate + L-Glutamate + H+ + Pyruvate  (cytosol)
   Genes: NODE_121_length_6131_cov_2_575983_4 or NODE_121_length_6131_cov_2_575983_6 or (NODE_121_length_6131_cov_2_575983_4 and NODE_121_length_6131_cov_2_575983_5) or (NODE_121_length_6131_cov_2_575983_4 and NODE_39_length_8905_cov_2_354214_6)

9. Anthranilate phosphoribosyltransferase, EC 2.4.2.18
   Anthranilate + 5-Phospho-alpha-D-ribose 1-diphosphate -> Diphosphate + N-(5-Phospho-D-ribosyl)anthranilate  (cytosol)
   Genes: NODE_121_length_6131_cov_2_575983_4 or NODE_121_length_6131_cov_2_575983_6

10. Phosphoribosylanthranilate isomerase (irreversible), EC 5.3.1.24
   N-(5-Phospho-D-ribosyl)anthranilate -> 1-(2-Carboxyphenylamino)-1-deoxy-D-ribulose 5-phosphate  (cytosol)
   Genes: NODE_121_length_6131_cov_2_575983_8

11. Indole-3-glycerol-phosphate synthase, EC 4.1.1.48
   1-(2-Carboxyphenylamino)-1-deoxy-D-ribulose 5-phosphate + H+ -> C'-(3-Indolyl)-glycerol 3-phosphate + CO2 + H2O  (cytosol)

12. Tryptophan synthase (indoleglycerol phosphate), EC 4.2.1.20
   C'-(3-Indolyl)-glycerol 3-phosphate + L-Serine -> Glyceraldehyde 3-phosphate + H2O + L-Tryptophan  (cytosol)

13. Phenylalanine transaminase, EC 2.6.1.1, 2.6.1.5, 2.6.1.57, 2.6.1.9
   2-Oxoglutarate + L-Phenylalanine <-> L-Glutamate + Phenylpyruvate  (cytosol)
   Genes: NODE_170_length_5114_cov_2_343458_5 or NODE_203_length_4497_cov_1_842760_2 or NODE_362_length_2753_cov_2_767937_2 or NODE_44_length_8691_cov_1_973299_7

14. Tyrosine transaminase, EC 2.6.1.1, 2.6.1.5, 2.6.1.57, 2.6.1.9
   2-Oxoglutarate + L-Tyrosine <-> 3-(4-Hydroxyphenyl)pyruvate + L-Glutamate  (cytosol)
   Genes: NODE_170_length_5114_cov_2_343458_5 or NODE_203_length_4497_cov_1_842760_2 or NODE_362_length_2753_cov_2_767937_2 or NODE_44_length_8691_cov_1_973299_7

15. Chorismate mutase, EC 5.4.99.5
   Chorismate -> Prephenate  (cytosol)
   Genes: NODE_152_length_5422_cov_1_699906_2 or NODE_152_length_5422_cov_1_699906_5 or NODE_655_length_630_cov_0_792043_2

16. Prephenate dehydratase, EC 4.2.1.51, 4.2.1.91
   H+ + Prephenate -> CO2 + H2O + Phenylpyruvate  (cytosol)
   Genes: NODE_152_length_5422_cov_1_699906_2 or NODE_655_length_630_cov_0_792043_2

Subsystem: Tyrosine, Tryptophan, and Phenylalanine Metabolism